Pathway: Flagellar assembly - Helicobacter pylori F30
KEGG pathway hpf02040
Organism: Helicobacter pylori F30 (Prokaryotes > Bacteria > Campylobacterota > Helicobacter)
The steps and any description are KEGG's general ones. This genome's genes are matched to them by orthology.
Class: Cellular Processes > Cell motility

Genes:
* flgA (HPF30_1345): flagellar basal body P-ring formation protein FlgA [K02386]
* flgB (HPF30_1452): flagellar basal-body rod protein FlgB [K02387]
* flgC (HPF30_1451): flagellar basal-body rod protein FlgC [K02388]
* flgD (HPF30_0432): flagellar basal-body rod modification protein FlgD [K02389]
* flgE (HPF30_0431): flagellar hook protein FlgE [K02390]
* flgE (HPF30_0463): flagellar hook protein FlgE [K02390]
* flgG-1 (HPF30_0941): flagellar basal-body rod protein FlgF [K02391]
* flgG (HPF30_1478): flagellar basal-body rod protein FlgG [K02392]
* flgH (HPF30_0971): flagellar L-ring protein FlgH [K02393]
* flgI (HPF30_1049): flagellar P-ring protein FlgI [K02394]
* flgK (HPF30_0270): flagellar hook-associated protein 1 [K02396]
* flgL (HPF30_0999): flagellar hook-associated protein 3 FlgL [K02397]
* flhA (HPF30_0891): flagellar biosynthesis protein FlhA [K02400]
* flhB (HPF30_0560): flagellar biosynthesis protein FlhB [K02401]
* fliA (HPF30_0882): RNA polymerase sigma factor FliA [K02405]
* flaA (HPF30_0725): flagellin [K02406]
* flaB (HPF30_1194): flagellin [K02406]
* fliD (HPF30_0581): flagellar hook-associated protein 2 [K02407]
* fliE (HPF30_1450): flagellar hook-basal body complex protein FliE [K02408]
* fliF (HPF30_0947): flagellar M-ring protein FliF [K02409]
* fliG (HPF30_0946): flagellar motor switch protein FliG [K02410]
* fliH (HPF30_0945): flagellar assembly protein FliH [K02411]
* fliI (HPF30_1289): flagellum-specific ATP synthase [K02412; EC 7.4.2.8]
* fliL (HPF30_0522): flagellar protein FliL [K02415]
* fliM (HPF30_0881): flagellar motor switch protein FliM [K02416]
* fliN (HPF30_0743): flagellar motor switch protein FliN [K02417]
* fliY (HPF30_0880): flagellar motor switch protein FliN [K02417]
* fliP (HPF30_0647): flagellar biosynthesis protein FliP [K02419]
* fliQ (HPF30_1288): flagellar biosynthesis protein FliQ [K02420]
* fliR (HPF30_1123): flagellar biosynthesis protein FliR [K02421]
* fliS (HPF30_0580): flagellar secretion chaperone FliS [K02422]
* motA (HPF30_0516): chemotaxis protein MotA [K02556]
* motB (HPF30_0515): chemotaxis protein MotB [K02557]
* rpoD (HPF30_1212): RNA polymerase primary sigma factor [K03086]
* rpoN (HPF30_0621): RNA polymerase sigma-54 factor [K03092]
